# Nucleotide metabolism - Comamonas thiooxydans
KEGG pathway ctt01232
Organism: Comamonas thiooxydans (Prokaryotes > Bacteria > Betaproteobacteria > Comamonas)
Genes are placed on KEGG's reference pathway by orthology. The organism may not use every step.
Class: Pathway map

## Deoxyribonucleotide biosynthesis, ADP/GDP/CDP/UDP => dATP/dGTP/dCTP/dUTP (module M00053, complete in this genome)
1. ADP => dADP. dADP + Thioredoxin disulfide + H2O <=> Thioredoxin + ADP (R02017, EC 1.17.4.1). Catalysed by ribonucleoside-diphosphate reductase alpha chain: CtCNB1_2089, CtCNB1_4082; ribonucleoside-diphosphate reductase beta chain: CtCNB1_4083.
2. dADP <=> dATP. ATP + dADP <=> ADP + dATP (R01137, EC 2.7.4.6). Catalysed by nucleoside-diphosphate kinase: CtCNB1_3292.
3. New starting compound: GDP => dGDP. dGDP + Thioredoxin disulfide + H2O <=> GDP + Thioredoxin (R02019, EC 1.17.4.1). Catalysed by ribonucleoside-diphosphate reductase alpha chain: CtCNB1_2089, CtCNB1_4082; ribonucleoside-diphosphate reductase beta chain: CtCNB1_4083.
4. dGDP <=> dGTP. ATP + dGDP <=> ADP + dGTP (R01857, EC 2.7.4.6). Catalysed by nucleoside-diphosphate kinase: CtCNB1_3292.
5. New starting compound: CDP => dCDP. dCDP + Thioredoxin disulfide + H2O <=> Thioredoxin + CDP (R02024, EC 1.17.4.1). Catalysed by ribonucleoside-diphosphate reductase alpha chain: CtCNB1_2089, CtCNB1_4082; ribonucleoside-diphosphate reductase beta chain: CtCNB1_4083.
6. dCDP <=> dCTP. ATP + dCDP <=> ADP + dCTP (R02326, EC 2.7.4.6). Catalysed by nucleoside-diphosphate kinase: CtCNB1_3292.
7. New starting compound: UDP <=> dUDP. dUDP + Thioredoxin disulfide + H2O <=> Thioredoxin + UDP (R02018, EC 1.17.4.1). Catalysed by ribonucleoside-diphosphate reductase alpha chain: CtCNB1_2089, CtCNB1_4082; ribonucleoside-diphosphate reductase beta chain: CtCNB1_4083.
8. dUDP <=> dUTP. ATP + dUDP <=> ADP + dUTP (R02331, EC 2.7.4.6). Catalysed by nucleoside-diphosphate kinase: CtCNB1_3292.

## Pyrimidine deoxyribonucleotide biosynthesis, UDP => dTTP (module M00938, complete in this genome)
1. UDP <=> dUDP. Reaction R02018 (CtCNB1_2089, CtCNB1_4082, CtCNB1_4083), as in step 7 of module M00053.
2. dUDP <=> dUTP. Reaction R02331 (CtCNB1_3292), as in step 8 of module M00053.
3. dUTP => dUMP. dUTP + H2O <=> dUMP + Diphosphate (R02100, EC 3.6.1.23). Catalysed by dUTP diphosphatase: CtCNB1_1133.
4. dUMP => dTMP. dUMP + 5,10-Methylenetetrahydrofolate <=> Dihydrofolate + dTMP (R02101, EC 2.1.1.45). Catalysed by thymidylate synthase: CtCNB1_3258.
5. dTMP => dTDP. ATP + dTMP <=> ADP + dTDP (R02094, EC 2.7.4.9). Catalysed by dTMP kinase: CtCNB1_1610.
6. dTDP <=> dTTP. ATP + dTDP <=> ADP + dTTP (R02093, EC 2.7.4.6). Catalysed by nucleoside-diphosphate kinase: CtCNB1_3292.

## Guanine ribonucleotide biosynthesis, IMP => GDP,GTP (module M00050, complete in this genome)
1. IMP => Xanthosine 5'-phosphate. IMP + NAD+ + H2O <=> Xanthosine 5'-phosphate + NADH + H+ (R01130, EC 1.1.1.205). Catalysed by IMP dehydrogenase: CtCNB1_2407.
2. Xanthosine 5'-phosphate => GMP. ATP + Xanthosine 5'-phosphate + Ammonia <=> AMP + Diphosphate + GMP (R01230, EC 6.3.5.2). Catalysed by GMP synthase (glutamine-hydrolysing): CtCNB1_1832, CtCNB1_2410. Alternatively: ATP + Xanthosine 5'-phosphate + L-Glutamine + H2O <=> AMP + Diphosphate + GMP + L-Glutamate (R01231, EC 6.3.5.2). Catalysed by GMP synthase (glutamine-hydrolysing): CtCNB1_1832, CtCNB1_2410.
3. GMP <=> GDP. ATP + GMP <=> ADP + GDP (R00332, EC 2.7.4.8). Catalysed by guanylate kinase: CtCNB1_3790.
4. GDP <=> GTP. ATP + GDP <=> ADP + GTP (R00330, EC 2.7.4.6). Catalysed by nucleoside-diphosphate kinase: CtCNB1_3292.

## Pyrimidine ribonucleotide biosynthesis, UMP => UDP/UTP,CDP/CTP (module M00052, complete in this genome)
1. UMP <=> UDP. ATP + UMP <=> ADP + UDP (R00158, EC 2.7.4.22). Catalysed by uridylate kinase: CtCNB1_3230.
2. UDP <=> UTP. ATP + UDP <=> ADP + UTP (R00156, EC 2.7.4.6). Catalysed by nucleoside-diphosphate kinase: CtCNB1_3292.
3. UTP => CTP. ATP + UTP + Ammonia <=> ADP + Orthophosphate + CTP (R00571, EC 6.3.4.2). Catalysed by CTP synthase: CtCNB1_1130. Alternatively: ATP + UTP + L-Glutamine + H2O <=> ADP + Orthophosphate + CTP + L-Glutamate (R00573, EC 6.3.4.2). Catalysed by CTP synthase: CtCNB1_1130.
4. CTP <=> CDP. ATP + CDP <=> ADP + CTP (R00570, EC 2.7.4.6). Catalysed by nucleoside-diphosphate kinase: CtCNB1_3292.

## Adenine ribonucleotide degradation, AMP => Urate (module M00958, complete in this genome)
1. AMP => IMP. Reaction R00181. No gene is listed for this step.
2. IMP => Inosine. IMP + H2O <=> Inosine + Orthophosphate (R01126, EC 3.1.3.5). Catalysed by 5'-nucleotidase: CtCNB1_0615, CtCNB1_3242; 5'/3'-nucleotidase: CtCNB1_3298.
3. From the substrate of step 1: AMP => Adenosine. AMP + H2O <=> Adenosine + Orthophosphate (R00183, EC 3.1.3.5). Catalysed by 5'-nucleotidase: CtCNB1_0615, CtCNB1_3242; 5'/3'-nucleotidase: CtCNB1_3298.
4. Adenosine => Inosine. Adenosine + H2O <=> Inosine + Ammonia (R01560, EC 3.5.4.4). Catalysed by purine-nucleoside/S-methyl-5'-thioadenosine phosphorylase / adenosine deaminase: CtCNB1_2353.
5. Inosine <=> Hypoxanthine. Inosine + Orthophosphate <=> Hypoxanthine + alpha-D-Ribose 1-phosphate (R01863, EC 2.4.2.1). Catalysed by purine-nucleoside/S-methyl-5'-thioadenosine phosphorylase / adenosine deaminase: CtCNB1_2353; purine/pyrimidine-nucleoside phosphorylase: CtCNB1_1400.
6. Hypoxanthine => Xanthine. Hypoxanthine + NAD+ + H2O <=> Xanthine + NADH + H+ (R01768, EC 1.17.1.4). Catalysed by xanthine dehydrogenase small subunit: CtCNB1_0544; xanthine dehydrogenase large subunit: CtCNB1_0545.
7. Xanthine => Urate. Xanthine + NAD+ + H2O <=> Urate + NADH + H+ (R02103, EC 1.17.1.4). Catalysed by xanthine dehydrogenase small subunit: CtCNB1_0544; xanthine dehydrogenase large subunit: CtCNB1_0545.

## Adenine ribonucleotide biosynthesis, IMP => ADP,ATP (module M00049, complete in this genome)
1. IMP => N6-(1,2-Dicarboxyethyl)-AMP. GTP + IMP + L-Aspartate <=> GDP + Orthophosphate + N6-(1,2-Dicarboxyethyl)-AMP (R01135, EC 6.3.4.4). Catalysed by adenylosuccinate synthase: CtCNB1_3277.
2. N6-(1,2-Dicarboxyethyl)-AMP => AMP. N6-(1,2-Dicarboxyethyl)-AMP <=> Fumarate + AMP (R01083, EC 4.3.2.2). Catalysed by adenylosuccinate lyase: CtCNB1_4751.
3. AMP <=> ADP. ATP + AMP <=> 2 ADP (R00127, EC 2.7.4.3). Catalysed by adenylate kinase: CtCNB1_2834.
4. ADP <=> ATP. ATP + NDP <=> ADP + Nucleoside triphosphate (R00331, EC 2.7.4.6). Catalysed by nucleoside-diphosphate kinase: CtCNB1_3292.

## Guanine ribonucleotide degradation, GMP => Urate (module M00959, complete in this genome)
1. GMP => Guanosine. GMP + H2O <=> Guanosine + Orthophosphate (R01227, EC 3.1.3.5). Catalysed by 5'-nucleotidase: CtCNB1_0615, CtCNB1_3242; 5'/3'-nucleotidase: CtCNB1_3298.
2. Guanosine <=> Guanine. Guanosine + Orthophosphate <=> Guanine + alpha-D-Ribose 1-phosphate (R02147, EC 2.4.2.1). Catalysed by purine-nucleoside/S-methyl-5'-thioadenosine phosphorylase / adenosine deaminase: CtCNB1_2353; purine/pyrimidine-nucleoside phosphorylase: CtCNB1_1400.
3. Guanine => Xanthine. Guanine + H2O <=> Xanthine + Ammonia (R01676, EC 3.5.4.3). Catalysed by guanine deaminase: CtCNB1_0864, CtCNB1_3672.
4. Xanthine => Urate. Reaction R02103 (CtCNB1_0544, CtCNB1_0545), as in step 7 of module M00958.

## Further reactions
  AMP => Adenine. AMP + H2O <=> Adenine + D-Ribose 5-phosphate (R00182, EC 3.2.2.4). Catalysed by AMP nucleosidase: CtCNB1_4305.
  Adenine <=> AMP. AMP + Diphosphate <=> Adenine + 5-Phospho-alpha-D-ribose 1-diphosphate (R00190, EC 2.4.2.7). Catalysed by adenine phosphoribosyltransferase: CtCNB1_4725.
  Adenine => Hypoxanthine. Adenine + H2O <=> Hypoxanthine + Ammonia (R01244, EC 3.5.4.2). Catalysed by adenine deaminase: CtCNB1_3677.
  GMP => IMP. IMP + Ammonia + NADP+ <=> GMP + NADPH + H+ (R01134, EC 1.7.1.7). Catalysed by GMP reductase: CtCNB1_0911.
  dGTP => Deoxyguanosine. dGTP + H2O <=> Deoxyguanosine + Triphosphate (R01856, EC 3.1.5.1). Catalysed by dGTPase: CtCNB1_0675.
  dGMP => Deoxyguanosine. dGMP + H2O <=> Deoxyguanosine + Orthophosphate (R01968, EC 3.1.3.5). Catalysed by 5'-nucleotidase: CtCNB1_0615, CtCNB1_3242; 5'/3'-nucleotidase: CtCNB1_3298.
  dGMP <=> dGDP. ATP + dGMP <=> ADP + dGDP (R02090, EC 2.7.4.8). Catalysed by guanylate kinase: CtCNB1_3790.
  Uracil => UMP. UMP + Diphosphate <=> Uracil + 5-Phospho-alpha-D-ribose 1-diphosphate (R00966, EC 2.4.2.9). Catalysed by uracil phosphoribosyltransferase: CtCNB1_2905; pyrimidine operon attenuation protein / uracil phosphoribosyltransferase: CtCNB1_3981.
  UMP => Uridine. UMP + H2O <=> Uridine + Orthophosphate (R00963, EC 3.1.3.5). Catalysed by 5'-nucleotidase: CtCNB1_0615, CtCNB1_3242; 5'/3'-nucleotidase: CtCNB1_3298.
  Uridine <=> Uracil. Uridine + Orthophosphate <=> Uracil + alpha-D-Ribose 1-phosphate (R01876, EC 2.4.2.2). Catalysed by purine/pyrimidine-nucleoside phosphorylase: CtCNB1_1400.
  CMP => Cytidine. CMP + H2O <=> Cytidine + Orthophosphate (R00511, EC 3.1.3.5). Catalysed by 5'-nucleotidase: CtCNB1_0615, CtCNB1_3242; 5'/3'-nucleotidase: CtCNB1_3298.
  Cytidine <=> Cytosine. Cytidine + Orthophosphate <=> Cytosine + alpha-D-Ribose 1-phosphate (R02296, EC 2.4.2.2). Catalysed by purine/pyrimidine-nucleoside phosphorylase: CtCNB1_1400.
  dUMP => dUDP. ATP + dUMP <=> ADP + dUDP (R02098, EC 2.7.4.9). Catalysed by dTMP kinase: CtCNB1_1610.
  dUMP => Deoxyuridine. dUMP + H2O <=> Deoxyuridine + Orthophosphate (R02102, EC 3.1.3.5). Catalysed by 5'-nucleotidase: CtCNB1_0615, CtCNB1_3242; 5'/3'-nucleotidase: CtCNB1_3298.
  dCMP => Deoxycytidine. dCMP + H2O <=> Deoxycytidine + Orthophosphate (R01664, EC 3.1.3.5). Catalysed by 5'-nucleotidase: CtCNB1_0615, CtCNB1_3242; 5'/3'-nucleotidase: CtCNB1_3298.
  dCTP => dUTP. dCTP + H2O <=> dUTP + Ammonia (R02325, EC 3.5.4.13). Catalysed by dCTP deaminase: CtCNB1_3671.
  dTMP => Thymidine. dTMP + H2O <=> Thymidine + Orthophosphate (R01569, EC 3.1.3.5). Catalysed by 5'-nucleotidase: CtCNB1_0615, CtCNB1_3242; 5'/3'-nucleotidase: CtCNB1_3298.
  Thymidine <=> Thymine. Thymidine + Orthophosphate <=> Thymine + 2-Deoxy-D-ribose 1-phosphate (R01570, EC 2.4.2.2). Catalysed by purine/pyrimidine-nucleoside phosphorylase: CtCNB1_1400.
  dTTP => dTMP. dTTP + H2O <=> dTMP + Diphosphate (R11323, EC 3.6.1.-). Catalysed by nucleoside triphosphate pyrophosphatase: CtCNB1_2894.
  Adenosine <=> AMP. ATP + Adenosine <=> ADP + AMP (R00185, EC 2.7.1.20). Catalysed by adenosine kinase: CtCNB1_4085.
  Adenosine <=> Adenine. Adenosine + Orthophosphate <=> Adenine + alpha-D-Ribose 1-phosphate (R01561, EC 2.4.2.1). Catalysed by purine-nucleoside/S-methyl-5'-thioadenosine phosphorylase / adenosine deaminase: CtCNB1_2353; purine/pyrimidine-nucleoside phosphorylase: CtCNB1_1400.
  Xanthosine 5'-phosphate => Xanthosine. Xanthosine 5'-phosphate + H2O <=> Xanthosine + Orthophosphate (R02719, EC 3.1.3.5). Catalysed by 5'-nucleotidase: CtCNB1_0615, CtCNB1_3242; 5'/3'-nucleotidase: CtCNB1_3298.
  Xanthosine <=> Xanthine. Xanthosine + Orthophosphate <=> Xanthine + alpha-D-Ribose 1-phosphate (R02297, EC 2.4.2.1). Catalysed by purine/pyrimidine-nucleoside phosphorylase: CtCNB1_1400.
  UTP => UMP. UTP + H2O <=> UMP + Diphosphate (R00662, EC 3.6.1.-). Catalysed by nucleoside triphosphate pyrophosphatase: CtCNB1_2894; UTP pyrophosphatase: CtCNB1_1362.
  CTP => CMP. CTP + H2O <=> CMP + Diphosphate (R00515, EC 3.6.1.-). Catalysed by nucleoside triphosphate pyrophosphatase: CtCNB1_2894.
  XTP => Xanthosine 5'-phosphate. XTP + H2O <=> Xanthosine 5'-phosphate + Diphosphate (R02720, EC 3.6.1.66). Catalysed by XTP/dITP diphosphohydrolase: CtCNB1_3786.
  dIDP <=> dITP. ATP + dIDP <=> ADP + dITP (R03530, EC 2.7.4.6). Catalysed by nucleoside-diphosphate kinase: CtCNB1_3292.
  dITP => 2'-Deoxyinosine 5'-phosphate. dITP + H2O <=> 2'-Deoxyinosine 5'-phosphate + Diphosphate (R03531, EC 3.6.1.66). Catalysed by XTP/dITP diphosphohydrolase: CtCNB1_3786.
  2'-Deoxyinosine 5'-phosphate => Deoxyinosine. 2'-Deoxyinosine 5'-phosphate + H2O <=> Deoxyinosine + Orthophosphate (R12958, EC 3.1.3.5). Catalysed by 5'-nucleotidase: CtCNB1_0615, CtCNB1_3242; 5'/3'-nucleotidase: CtCNB1_3298.
  IDP <=> ITP. ATP + IDP <=> ADP + ITP (R00722, EC 2.7.4.6). Catalysed by nucleoside-diphosphate kinase: CtCNB1_3292.
  dAMP <=> dADP. ATP + dAMP <=> ADP + dADP (R01547, EC 2.7.4.3). Catalysed by adenylate kinase: CtCNB1_2834.
  dAMP => Deoxyadenosine. dAMP + H2O <=> Deoxyadenosine + Orthophosphate (R02088, EC 3.1.3.5). Catalysed by 5'-nucleotidase: CtCNB1_0615, CtCNB1_3242; 5'/3'-nucleotidase: CtCNB1_3298.

## Modules complete in this genome
  Adenine ribonucleotide biosynthesis, IMP => ADP,ATP (M00049)
  Guanine ribonucleotide biosynthesis, IMP => GDP,GTP (M00050)
  Pyrimidine ribonucleotide biosynthesis, UMP => UDP/UTP,CDP/CTP (M00052)
  Deoxyribonucleotide biosynthesis, ADP/GDP/CDP/UDP => dATP/dGTP/dCTP/dUTP (M00053)
  Pyrimidine deoxyribonucleotide biosynthesis, UDP => dTTP (M00938)
  Guanine ribonucleotide degradation, GMP => Urate (M00959)
  Adenine ribonucleotide degradation, AMP => Urate (M00958)
